Phenylalanine metabolism - Bacillus amyloliquefaciens IT-45
KEGG pathway bami00360
Organism: Bacillus amyloliquefaciens IT-45 (Prokaryotes > Bacteria > Bacilli > Bacillus)
Genes are placed on KEGG's reference pathway by orthology. The organism may not use every step.
Class: Metabolism > Amino acid metabolism

Reactions:
(3S)-3-Hydroxyadipyl-CoA => 3-Oxoadipyl-CoA. (3S)-3-Hydroxyadipyl-CoA + NAD+ <=> 3-Oxoadipyl-CoA + NADH + H+ (R06941, EC 1.1.1.157). Catalysed by 3-hydroxybutyryl-CoA dehydrogenase: KSO_008175.
Phenylpyruvate <=> L-Phenylalanine. L-Phenylalanine + 2-Oxoglutarate <=> Phenylpyruvate + L-Glutamate (R00694, EC 2.6.1.1, 2.6.1.9). Catalysed by aspartate aminotransferase: KSO_009160; histidinol-phosphate aminotransferase: KSO_009030; aspartate aminotransferase: KSO_014975.
D-Phenylalanine <=> Phenylpyruvate. D-Phenylalanine + 2-Oxoglutarate <=> Phenylpyruvate + D-Glutamate (R01582, EC 2.6.1.21). Catalysed by D-alanine transaminase: KSO_014925.
